Arginine biosynthesis - Pseudomonas aeruginosa PA1
KEGG pathway paep00220
Organism: Pseudomonas aeruginosa PA1 (Prokaryotes > Bacteria > other Gammaproteobacteria > Pseudomonas)
Genes are placed on KEGG's reference pathway by orthology. The organism may not use every step.
Class: Metabolism > Amino acid metabolism

[Ornithine biosynthesis, glutamate => ornithine (module M00028, complete in this genome)]
(1) L-Glutamate => N-Acetyl-L-glutamate. Acetyl-CoA + L-Glutamate <=> CoA + N-Acetyl-L-glutamate (R00259, EC 2.3.1.1). Catalysed by glutamate N-acetyltransferase / amino-acid N-acetyltransferase: argJ (PA1S_23910); amino-acid N-acetyltransferase: PA1S_28165; N-acetylglutamate synthase: PA1S_24575.
(2) N-Acetyl-L-glutamate => N-Acetyl-L-glutamate 5-phosphate. ATP + N-Acetyl-L-glutamate <=> ADP + N-Acetyl-L-glutamate 5-phosphate (R02649, EC 2.7.2.8). Catalysed by acetylglutamate kinase: PA1S_28770.
(3) N-Acetyl-L-glutamate 5-phosphate => N-Acetyl-L-glutamate 5-semialdehyde. N-Acetyl-L-glutamate 5-semialdehyde + Orthophosphate + NADP+ <=> N-Acetyl-L-glutamate 5-phosphate + NADPH + H+ (R03443, EC 1.2.1.38). Catalysed by N-acetyl-gamma-glutamyl-phosphate reductase: PA1S_03340.
(4) N-Acetyl-L-glutamate 5-semialdehyde => N-Acetylornithine. N-Acetylornithine + 2-Oxoglutarate <=> N-Acetyl-L-glutamate 5-semialdehyde + L-Glutamate (R02283, EC 2.6.1.11). Catalysed by acetylornithine/N-succinyldiaminopimelate aminotransferase: PA1S_02680.
(5) N-Acetylornithine => L-Ornithine. N-Acetylornithine + H2O <=> Acetate + L-Ornithine (R00669, EC 3.5.1.16). Catalysed by acetylornithine deacetylase: PA1S_28175, PA1S_29130. Alternatively: N-Acetylornithine + L-Glutamate <=> L-Ornithine + N-Acetyl-L-glutamate (R02282, EC 2.3.1.35). Catalysed by glutamate N-acetyltransferase / amino-acid N-acetyltransferase: argJ.

[Arginine biosynthesis, ornithine => arginine (module M00844, complete in this genome)]
(1) Carbamoyl phosphate + L-Ornithine => L-Citrulline. Carbamoyl phosphate + L-Ornithine <=> Orthophosphate + L-Citrulline (R01398, EC 2.1.3.3). Catalysed by ornithine carbamoyltransferase: PA1S_07735, PA1S_28000.
(2) L-Citrulline + L-Aspartate => N-(L-Arginino)succinate. ATP + L-Citrulline + L-Aspartate <=> AMP + Diphosphate + N-(L-Arginino)succinate (R01954, EC 6.3.4.5). Catalysed by argininosuccinate synthase: PA1S_07795.
(3) N-(L-Arginino)succinate => L-Arginine + Fumarate. N-(L-Arginino)succinate <=> Fumarate + L-Arginine (R01086, EC 4.3.2.1). Catalysed by argininosuccinate lyase: PA1S_28465.

[Ornithine-ammonia cycle (module M00978, partly present)]
(1) Ammonia => L-Glutamine. ATP + L-Glutamate + Ammonia <=> ADP + Orthophosphate + L-Glutamine (R00253, EC 6.3.1.2). Catalysed by glutamine synthetase: PA1S_01485, PA1S_01495, PA1S_08565, PA1S_15485, PA1S_18190, glnA (PA1S_27715), PA1S_29730, PA1S_29800.
(2) L-Glutamine => Carbamoyl phosphate. 2 ATP + L-Glutamine + HCO3- + H2O <=> 2 ADP + Orthophosphate + L-Glutamate + Carbamoyl phosphate (R00575, EC 6.3.5.5). Catalysed by carbamoyl-phosphate synthase large subunit: carB (PA1S_25790); carbamoyl-phosphate synthase small subunit: PA1S_25800.
(3) Carbamoyl phosphate => L-Citrulline. Reaction R01398 (PA1S_07735, PA1S_28000), as in step 1 of module M00844.
(4) L-Citrulline => N-(L-Arginino)succinate. Reaction R01954 (PA1S_07795), as in step 2 of module M00844.
(5) N-(L-Arginino)succinate => L-Arginine. Reaction R01086 (PA1S_28465), as in step 3 of module M00844.
(6) L-Arginine => CO2 + Ammonia. Reaction R13308. No gene is listed for this step.

[Further reactions]
* N-Acetyl-L-citrulline => L-Citrulline. N-Acetyl-L-citrulline + H2O <=> Acetate + L-Citrulline (R09107, EC 3.5.1.16). Catalysed by acetylornithine deacetylase: PA1S_28175, PA1S_29130.
* L-Glutamate <=> Ammonia. L-Glutamate + NAD+ + H2O <=> 2-Oxoglutarate + Ammonia + NADH + H+ (R00243, EC 1.4.1.2). Catalysed by glutamate dehydrogenase: PA1S_10045.
* Ammonia <=> Carbamoyl phosphate. ATP + Ammonia + HCO3- <=> ADP + Carbamoyl phosphate + H2O (R00150, EC 2.7.2.2). Catalysed by carbamate kinase: PA1S_28005.
* L-Glutamate <=> Ammonia. L-Glutamate + NADP+ + H2O <=> 2-Oxoglutarate + Ammonia + NADPH + H+ (R00248, EC 1.4.1.4). Catalysed by glutamate dehydrogenase (NADP+): PA1S_24870.
* L-Arginine <=> L-Citrulline. L-Arginine + H2O <=> L-Citrulline + Ammonia (R00552, EC 3.5.3.6). Catalysed by arginine deiminase: PA1S_27995.
* L-Glutamine => Ammonia. L-Glutamine + H2O <=> L-Glutamate + Ammonia (R00256, EC 3.5.1.2, 3.5.1.38, 6.3.5.5). Catalysed by glutaminase: PA1S_17825; carbamoyl-phosphate synthase large subunit: carB; carbamoyl-phosphate synthase small subunit: PA1S_25800; glutamin-(asparagin-)ase: PA1S_19220.
* Urea => Ammonia + HCO3-. Urea + 2 H2O <=> HCO3- + 2 Ammonia (R13420, EC 3.5.1.5). Catalysed by urease subunit alpha: ureC (PA1S_26440); urease subunit beta: ureB (PA1S_26435); urease subunit gamma: ureA (PA1S_26425).
* 2-Oxoglutarate => L-Glutamate. L-Alanine + 2-Oxoglutarate <=> Pyruvate + L-Glutamate (R00258, EC 2.6.1.2). Catalysed by alanine-synthesizing transaminase: PA1S_11275.
* 2-Oxoglutarate => L-Glutamate. L-Aspartate + 2-Oxoglutarate <=> Oxaloacetate + L-Glutamate (R00355, EC 2.6.1.1). Catalysed by aspartate aminotransferase: PA1S_22090.

[Modules complete in this genome]
* Ornithine biosynthesis, glutamate => ornithine (M00028)
* Arginine biosynthesis, ornithine => arginine (M00844)
